Cardiolipin Biosynthesis CL(a-13:0/16:0/17:0/24:0) (SMP0684721)

Organism: Rattus norvegicus
Category: Metabolite Pathway / Metabolic
Propagated by homology from SMP0234655

Summary
Cardiolipin (CL) is an important component of the inner mitochondrial membrane where it constitutes about 20% of the total lipid composition. It is essential for the optimal function of numerous enzymes that are involved in mitochondrial energy metabolism (Wikipedia). Cardiolipin biosynthesis occurs mainly in the mitochondria, but there also exists an alternative synthesis route for CDP-diacylglycerol that takes place in the endoplasmic reticulum. This second route may supplement this pathway. All membrane-localized enzymes are coloured dark green in the image. First, dihydroxyacetone phosphate (or glycerone phosphate) from glycolysis is used by the cytosolic enzyme glycerol-3-phosphate dehydrogenase [NAD(+)] to synthesize sn-glycerol 3-phosphate. Second, the mitochondrial outer membrane enzyme glycerol-3-phosphate acyltransferase esterifies an acyl-group to the sn-1 position of sn-glycerol 3-phosphate to form 1-acyl-sn-glycerol 3-phosphate (lysophosphatidic acid or LPA). Third, the enzyme 1-acyl-sn-glycerol-3-phosphate acyltransferase converts LPA into phosphatidic acid (PA or 1,2-diacyl-sn-glycerol 3-phosphate) by esterifying an acyl-group to the sn-2 position of the glycerol backbone. PA is then transferred to the inner mitochondrial membrane to continue cardiolipin synthesis. Fourth, magnesium-dependent phosphatidate cytidylyltransferase catalyzes the conversion of PA into CDP-diacylglycerol. Fifth, CDP-diacylglycerol--glycerol-3-phosphate 3-phosphatidyltransferase synthesizes phosphatidylglycerophosphate (PGP). Sixth, phosphatidylglycerophosphatase and protein-tyrosine phosphatase dephosphorylates PGP to form phosphatidylglycerol (PG). Last, cardiolipin synthase catalyzes the synthesis of cardiolipin by transferring a phosphatidyl group from a second CDP-diacylglycerol to PG. It requires a divalent metal cation cofactor.

References
PMID 15057822, PMID 22673903, PMID 15489334, PMID 15632090